Phenylalanine, tyrosine and tryptophan biosynthesis in Acinetobacter baumannii strain 470.3353
Subsystem of iCN718 strain model 470.3353, a genome-scale metabolic model of Acinetobacter baumannii strain 470.3353. It holds 25 reactions and 27 genes.

- D-Erythrose 4-phosphate + H2O + Phosphoenolpyruvate → 2-Dehydro-3-deoxy-D-arabino-heptonate 7-phosphate + Phosphate in the cytosol. 3-deoxy-D-arabino-heptulosonate 7-phosphate synthetase (EC 2.5.1.54), encoded by ABAYE1658 or ABAYE1989.
- 2-Dehydro-3-deoxy-D-arabino-heptonate 7-phosphate → 3-Dehydroquinate + Phosphate in the cytosol. 3-dehydroquinate synthase (EC 4.2.3.4), encoded by ABAYE0296.
- 3-Dehydroquinate ⇌ 3-Dehydroshikimate + H2O in the cytosol. 3-dehydroquinate dehydratase, irreversible (EC 4.2.1.10), encoded by ABAYE1539 or ABAYE1682.
- 3-Dehydroshikimate + H+ + NADPH → NADP+ + Shikimate in the cytosol. Shikimate dehydrogenase (EC 1.1.1.25, 1.1.1.282), encoded by ABAYE0377.
- ATP C10H12N5O13P3 + Shikimate → ADP C10H12N5O10P2 + H+ + Shikimate 5-phosphate in the cytosol. Shikimate kinase (EC 2.7.1.71), encoded by ABAYE0295.
- Phosphoenolpyruvate + Shikimate 5-phosphate → 5-O-(1-Carboxyvinyl)-3-phosphoshikimate + Phosphate in the cytosol. 3-phosphoshikimate 1-carboxyvinyltransferase (EC 2.5.1.19), encoded by ABAYE1207.
- 5-O-(1-Carboxyvinyl)-3-phosphoshikimate → Chorismate + Phosphate in the cytosol. Chorismate synthase (EC 4.2.3.5), encoded by ABAYE1953.
- Chorismate + L-Glutamine → Anthranilate + L-Glutamate + H+ + Pyruvate in the cytosol. Anthranilate synthase (EC 4.1.3.27), encoded by ABAYE1123 or ABAYE3497.
- Anthranilate + 5-Phospho-alpha-D-ribose 1-diphosphate → Diphosphate + N-(5-Phospho-D-ribosyl)anthranilate in the cytosol. Anthranilate phosphoribosyltransferase (EC 2.4.2.18), encoded by ABAYE1119.
- N-(5-Phospho-D-ribosyl)anthranilate → 1-(2-Carboxyphenylamino)-1-deoxy-D-ribulose 5-phosphate in the cytosol. Phosphoribosylanthranilate isomerase (irreversible) (EC 5.3.1.24), encoded by ABAYE0607.
- 1-(2-Carboxyphenylamino)-1-deoxy-D-ribulose 5-phosphate + H+ → C'-(3-Indolyl)-glycerol 3-phosphate + CO2 + H2O in the cytosol. Indole-3-glycerol-phosphate synthase (EC 4.1.1.48), encoded by ABAYE1118.
- C'-(3-Indolyl)-glycerol 3-phosphate + L-Serine → Glyceraldehyde 3-phosphate + H2O + L-Tryptophan in the cytosol. Tryptophan synthase (indoleglycerol phosphate) (EC 4.2.1.20), encoded by ABAYE0608 or ABAYE0613 or ABAYE1955.
- C'-(3-Indolyl)-glycerol 3-phosphate ⇌ Glyceraldehyde 3-phosphate + Indole in the cytosol. Tryptophan synthase (indoleglycerol phosphate) (EC 4.1.2.8, 4.2.1.20), encoded by ABAYE0613.
- Indole + L-Serine → H2O + L-Tryptophan in the cytosol. Tryptophan synthase (indole) (EC 4.2.1.122, 4.2.1.20), encoded by ABAYE0608 or ABAYE1955.
- 3-(4-Hydroxyphenyl)pyruvate + L-Glutamate → 2-Oxoglutarate + L-Tyrosine in the cytosol. Tyrosine transaminase  irreversible (EC 2.6.1.1, 2.6.1.5, 2.6.1.57), encoded by ABAYE0951 or ABAYE3130 or ABAYE3795.
- ATP C10H12N5O13P3 + TRNA(Tyr) + L-Tyrosine → AMP C10H12N5O7P + Diphosphate + L-Tyrosyl-tRNA(Tyr) in the cytosol. Tyrosyl-tRNA synthetase (EC 6.1.1.1), encoded by ABAYE0014.
- Chorismate + Ammonium → Anthranilate + H2O + H+ + Pyruvate in the cytosol. Anthranilate synthase 2 (EC 4.1.3.27), encoded by ABAYE1123 or ABAYE3497.
- Chorismate ⇌ Prephenate in the cytosol. Chorismate mutase (EC 5.4.99.5), encoded by ABAYE1206 or ABAYE1477.
- H+ + Prephenate → CO2 + H2O + Phenylpyruvate in the cytosol. Prephenate dehydratase (EC 4.2.1.51, 4.2.1.91), encoded by ABAYE1206.
- NAD+ + Prephenate → 3-(4-Hydroxyphenyl)pyruvate + CO2 + NADH in the cytosol. Prephenate dehydrogenase (EC 1.3.1.12), encoded by ABAYE1207.
- Pyrroloquinoline-quinone + Shikimate ⇌ 3-Dehydroshikimate + 2 H+ + Reduced pyrroloquinoline-quinone in the cytosol. QSDH, encoded by ABAYE1685.
- 3-Dehydroshikimate ⇌ 3,4-Dihydroxybenzoate in the cytosol. Q3DHS, encoded by ABAYE1683.
- Pyrroloquinoline-quinone + Quinate ⇌ 3-Dehydroquinate + Reduced pyrroloquinoline-quinone in the cytosol. Quinate dehydrogenase  pyrroloquinoline quinone (EC 1.1.5.8, 1.1.99.25), encoded by ABAYE1685.
- L-Arogenate → CO2 + H2O + L-Phenylalanine in the cytosol. L-Arogenate hydro-lyase (EC 4.2.1.51, 4.2.1.91), encoded by ABAYE1206.
- ATP C10H12N5O13P3 + L-Phenylalanine + TRNA(Phe) → AMP C10H12N5O7P + L-Phenylalanyl-tRNA(Phe) + Diphosphate in the cytosol. Phenylalanyl-tRNA synthetase (EC 6.1.1.20), encoded by ABAYE3159 and ABAYE3160.

Genes: ABAYE1658, ABAYE1989, ABAYE0296, ABAYE1539, ABAYE1682, ABAYE0377, ABAYE0295, ABAYE1207, ABAYE1953, ABAYE1123, ABAYE3497, ABAYE1119, ABAYE0607, ABAYE1118, ABAYE0608, ABAYE0613, ABAYE1955, ABAYE1206, ABAYE1477, ABAYE3159, ABAYE3160, ABAYE0014, ABAYE1685, ABAYE0951, ABAYE3130, ABAYE3795, ABAYE1683